Achromobacter xylosoxidans GCA_013282255.1 (cristalzucsd/Achromobacter_xylosoxidans): Transport, Outer Membrane Porin
Organism: Achromobacter xylosoxidans
92 reactions and 37 genes.
The model file names no subsystems; reactions are grouped by the subsystem or pathway that their identifiers have in BiGG, VMH, KEGG or MetaCyc, so a group may be only a fragment of its pathway.

1. Acetate transport via diffusion (extracellular to periplasm) (ACtex)
   Acetate [extracellular] <-> Acetate [periplasm]
   Genes: G_QKI77113__46__1 [QKI77113.1]

2. L-glutamate transport via diffusion (extracellular to periplasm) (GLUtex)
   L-Glutamate [extracellular] <-> L-Glutamate [periplasm]

3. Glycine transport via diffusion (extracellular to periplasm) (GLYtex)
   Glycine [extracellular] <-> Glycine [periplasm]

4. Glycerol transport via diffusion (extracellular to periplasm) (GLYCtex)
   Glycerol [extracellular] <-> Glycerol [periplasm]

5. Proton transport via diffusion (extracellular to periplasm) (Htex)
   H+ [extracellular] <-> H+ [periplasm]

6. H2O transport via diffusion (extracellular to periplasm) (H2Otex)
   H2O [extracellular] <-> H2O [periplasm]

7. D-galactonate transport via diffusion (extracellular to periplasm) (GALCTNtex)
   D-Galactonate [extracellular] <-> D-Galactonate [periplasm]
   Genes: G_QKI77473__46__1 [QKI77473.1] or G_QKI74952__46__1 [QKI74952.1] or G_QKI78937__46__1 [QKI78937.1] or G_QKI79360__46__1 [QKI79360.1]

8. D-glucosamine transport via diffusion (extracellular to periplasm) (GAMtex)
   D-Glucosamine [extracellular] <-> D-Glucosamine [periplasm]

9. Gamma-butyrobetaine transport via diffusion (extracellular to periplasm) (GBBTNtex)
   Gamma-butyrobetaine [extracellular] <-> Gamma-butyrobetaine [periplasm]
   Genes: G_QKI77062__46__1 [QKI77062.1]

10. L-lactate transport via diffusion (extracellular to periplasm) (L_LACtex)
   L-Lactate [extracellular] <-> L-Lactate [periplasm]

11. L-histidine transport via diffusion (extracellular to periplasm) (HIStex)
   L-Histidine [extracellular] <-> L-Histidine [periplasm]
   Genes: G_QKI76439__46__1 [QKI76439.1]

12. Hexanoate transport via diffusion (extracellular to periplasm) (HXAtex)
   Hexanoate (n-C6:0) [extracellular] <-> Hexanoate (n-C6:0) [periplasm]

13. Hypoxanthine transport via diffusion (extracellular to periplasm) (HYXNtex)
   Hypoxanthine [extracellular] <-> Hypoxanthine [periplasm]

14. L-isoleucine transport via diffusion (extracellular to periplasm) (ILEtex)
   L-Isoleucine [extracellular] <-> L-Isoleucine [periplasm]

15. Inositol transport via diffusion (extracellular to periplasm) (INSTtex)
   Myo-Inositol [extracellular] <-> Myo-Inositol [periplasm]
   Genes: G_QKI76435__46__1 [QKI76435.1]

16. Potassium transport via diffusion (extracellular to periplasm) (Ktex)
   Potassium [extracellular] <-> Potassium [periplasm]

17. D-gluconate transport via diffusion (extracellular to periplasm) (GLCNtex)
   D-Gluconate [extracellular] <-> D-Gluconate [periplasm]

18. L-glutamine transport via diffusion (extracellular to periplasm) (GLNtex)
   L-Glutamine [extracellular] <-> L-Glutamine [periplasm]

19. Oxygen transport via diffusion (extracellular to periplasm) (O2tex)
   O2 [extracellular] <-> O2 [periplasm]

20. L-aspartate transport via diffusion (extracellular to periplasm) (ASPtex)
   L-Aspartate [extracellular] <-> L-Aspartate [periplasm]

21. L-phenylalanine transport via diffusion (extracellular to periplasm) (PHEtex)
   L-Phenylalanine [extracellular] <-> L-Phenylalanine [periplasm]

22. Phosphate transport via diffusion (extracellular to periplasm) (PItex)
   Phosphate [extracellular] <-> Phosphate [periplasm]

23. L-lysine transport via diffusion (extracellular to periplasm) (LYStex)
   L-Lysine [extracellular] <-> L-Lysine [periplasm]

24. D-fructose transport via diffusion (extracellular to periplasm) (FRUtex)
   D-Fructose [extracellular] <-> D-Fructose [periplasm]

25. Fumarate transport via diffusion (extracellular to periplasm) (FUMtex)
   Fumarate [extracellular] <-> Fumarate [periplasm]

26. Iron (II) transport via diffusion (extracellular to periplasm) (FE2tex)
   Fe2+ [extracellular] <-> Fe2+ [periplasm]
   Genes: G_QKI78746__46__1 [QKI78746.1] or G_QKI77233__46__1 [QKI77233.1]

27. Nitrite transport via diffusion (extracellular to periplasm) (NO2tex)
   Nitrite [extracellular] <-> Nitrite [periplasm]
   Genes: G_QKI79743__46__1 [QKI79743.1] or G_QKI78555__46__1 [QKI78555.1]

28. Pantothenate transport via diffusion (extracellular to periplasm) (PNTOtex)
   (R)-Pantothenate [extracellular] <-> (R)-Pantothenate [periplasm]

29. Urea transport via diffusion (extracellular to periplasm) (UREAtex)
   Urea [extracellular] <-> Urea [periplasm]

30. L-valine transport via diffusion (extracellular to periplasm) (VALtex)
   L-Valine [extracellular] <-> L-Valine [periplasm]

31. Phosphonate transport via diffusion (extracellular to periplasm) (PPTtex)
   Phosphonate [extracellular] <-> Phosphonate [periplasm]
   Genes: G_QKI79016__46__1 [QKI79016.1]

32. L-serine transport via diffusion (extracellular to periplasm) (SERtex)
   L-Serine [extracellular] <-> L-Serine [periplasm]

33. Nitric oxide transport via diffusion (extracellular to periplasm) (NOtex)
   Nitric oxide [extracellular] <-> Nitric oxide [periplasm]

34. Nitrious oxide transport via diffusion (extracellular to periplasm) (N2Otex)
   Nitrous oxide [extracellular] <-> Nitrous oxide [periplasm]

35. Phenethylamine transport via diffusion (extracellular to periplasm) (PEAMNtex)
   Phenethylamine [extracellular] <-> Phenethylamine [periplasm]

36. Sulfite transport via diffusion (extracellular to periplasm) (SO3tex)
   Sulfite [extracellular] <-> Sulfite [periplasm]
   Genes: G_QKI74407__46__1 [QKI74407.1]

37. Sulfate transport via diffusion (extracellular to periplasm) (SO4tex)
   Sulfate [extracellular] <-> Sulfate [periplasm]

38. Succinate transport via diffusion (extracellular to periplasm) (SUCCtex)
   Succinate [extracellular] <-> Succinate [periplasm]

39. Citrate transport via diffusion (extracellular to periplasm) (CITtex)
   Citrate [extracellular] <-> Citrate [periplasm]
   Genes: G_QKI76975__46__1 [QKI76975.1]

40. L-methionine transport via diffusion (extracellular to periplasm) (METtex)
   L-Methionine [extracellular] <-> L-Methionine [periplasm]

41. Molybdate transport via diffusion (extracellular to periplasm) (MOBDtex)
   Molybdate [extracellular] <-> Molybdate [periplasm]
   Genes: G_QKI79442__46__1 [QKI79442.1]

42. Nickel transport via diffusion (extracellular to periplasm) (NI2tex)
   Nickel [extracellular] <-> Nickel [periplasm]

43. Nicotinic acid transport via diffusion (extracellular to periplasm) (NACtex)
   Nicotinate [extracellular] <-> Nicotinate [periplasm]

44. Ammonia transport via diffusion (extracellular to periplasm) (NH4tex)
   Ammonium [extracellular] <-> Ammonium [periplasm]

45. Hydrogen peroxide transport via diffusion (external) (H2O2tex)
   Hydrogen peroxide [extracellular] <-> Hydrogen peroxide [periplasm]

46. L-alanine transport via diffusion (extracellular to periplasm) (ALAtex)
   L-Alanine [extracellular] <-> L-Alanine [periplasm]

47. L-ascorbate transport via diffusion (extracellular to periplasm) (ASCBtex)
   L-Ascorbate [extracellular] <-> L-Ascorbate [periplasm]

48. Butyrate transport via diffusion (extracellular to periplasm) (BUTtex)
   Butyrate (n-C4:0) [extracellular] <-> Butyrate (n-C4:0) [periplasm]

49. Iron (III) transport via diffusion (extracellular to periplasm) (FE3tex)
   Iron (Fe3+) [extracellular] <-> Iron (Fe3+) [periplasm]

50. Magnesium (Mg+2) transport via diffusion (extracellular to periplasm) (MG2tex)
   Magnesium [extracellular] <-> Magnesium [periplasm]
   Genes: G_QKI74083__46__1 [QKI74083.1]

51. Zinc (Zn+2) transport via diffusion (extracellular to periplasm) (Zn2tex)
   Zinc [extracellular] <-> Zinc [periplasm]

52. Cadmium (Cd+2) transport via diffusion (extracellular to periplasm) (CD2tex)
   Cadmium [extracellular] <-> Cadmium [periplasm]
   Genes: G_QKI74988__46__1 [QKI74988.1]

53. CO2 transport via diffusion (extracellular to periplasm) (CO2tex)
   CO2 [extracellular] <-> CO2 [periplasm]

54. Cobalt (Co+2) transport via diffusion (extracellular to periplasm) (COBALT2tex)
   Co2+ [extracellular] <-> Co2+ [periplasm]

55. Cytosine transport via diffusion (extracellular to periplasm) (CSNtex)
   Cytosine [extracellular] <-> Cytosine [periplasm]

56. Xanthosine transport via diffusion (extracellular to periplasm) (XTSNtex)
   Xanthosine [extracellular] <-> Xanthosine [periplasm]
   Genes: G_QKI74336__46__1 [QKI74336.1]

57. L-cysteine transport via diffusion (extracellular to periplasm) (CYStex)
   L-Cysteine [extracellular] <-> L-Cysteine [periplasm]

58. H2s transport via diffusion (extracellular to periplasm) (H2Stex)
   Hydrogen sulfide [extracellular] <-> Hydrogen sulfide [periplasm]

59. CMP transport via diffusion (extracellular to periplasm) (CMPtex)
   CMP [extracellular] <-> CMP [periplasm]
   Genes: G_QKI74594__46__1 [QKI74594.1] or G_QKI78537__46__1 [QKI78537.1] or G_QKI74478__46__1 [QKI74478.1] or G_QKI77690__46__1 [QKI77690.1]

60. Copper (Cu+2) transport via diffusion (extracellular to periplasm) (CU2tex)
   Copper [extracellular] <-> Copper [periplasm]

61. Chloride (Cl-1) transport via diffusion (extracellular to periplasm) (CLtex)
   Chloride [extracellular] <-> Chloride [periplasm]

62. Manganese (Mn+2) transport via diffusion (extracellular to periplasm) (MNtex)
   Manganese [extracellular] <-> Manganese [periplasm]

63. O-Acetyl-L-serine transport via diffusion (extracellular to periplasm) (ACSERtex)
   O-Acetyl-L-serine [extracellular] <-> O-Acetyl-L-serine [periplasm]
   Genes: G_QKI77222__46__1 [QKI77222.1] or G_QKI76315__46__1 [QKI76315.1]

64. Malate transport via diffusion (extracellular to periplasm) (MALtex)
   L-Malate [extracellular] <-> L-Malate [periplasm]

65. Thiamine transport via diffusion (extracellular to periplasm) (THMtex)
   Thiamin [extracellular] <-> Thiamin [periplasm]

66. L-proline transport via diffusion (extracellular to periplasm) (PROtex)
   L-Proline [extracellular] <-> L-Proline [periplasm]

67. L-asparagine transport via diffusion (extracellular to periplasm) (ASNtex)
   L-Asparagine [extracellular] <-> L-Asparagine [periplasm]

68. Calcium (Ca+2) transport via diffusion (extracellular to periplasm) (CA2tex), EC 3.6.3.8
   Calcium [extracellular] <-> Calcium [periplasm]

69. D-Malate transport via diffusion (extracellular to periplasm) (MALDtex)
   D-Malate [extracellular] <-> D-Malate [periplasm]

70. Methanol transport via diffusion (extracellular to periplasm) (MEOHtex)
   Methanol [extracellular] <-> Methanol [periplasm]

71. Biotin transport via diffusion (extracellular to periplasm) (BTNtex)
   Biotin [extracellular] <-> Biotin [periplasm]
   Genes: G_QKI75265__46__1 [QKI75265.1]

72. Pyridoxal transport via diffusion (extracellular) (PYDXtex)
   Pyridoxal [extracellular] <-> Pyridoxal [periplasm]

73. Nitrate transport via diffusion (extracellular to periplasm) (NO3tex)
   Nitrate [extracellular] <-> Nitrate [periplasm]

74. Allantoin transport via diffusion (extracellular to periplasm) (ALLTNtex)
   Allantoin [extracellular] <-> Allantoin [periplasm]

75. Ornithine transport via diffusion (extracellular to periplasm) (ORNtex)
   Ornithine [extracellular] <-> Ornithine [periplasm]

76. (S)-Propane-1,2-diol transport via diffusion (extracellular to periplasm) (12PPDStex)
   (S)-Propane-1,2-diol [extracellular] <-> (S)-Propane-1,2-diol [periplasm]

77. Alpha-ketoglutarate transport via diffusion (extracellular to periplasm) (AKGtex)
   2-Oxoglutarate [extracellular] <-> 2-Oxoglutarate [periplasm]

78. Propionate transport via diffusion (PPAtex)
   Propionate (n-C3:0) [extracellular] <-> Propionate (n-C3:0) [periplasm]

79. L-threonine transport via diffusion (extracellular to periplasm) (THRtex)
   L-Threonine [extracellular] <-> L-Threonine [periplasm]

80. Acetoacetate transport via diffusion (extracellular to periplasm) (ACACtex)
   Acetoacetate [extracellular] <-> Acetoacetate [periplasm]

81. Pyruvate transport via diffusion (extracellular to periplasm) (PYRtex)
   Pyruvate [extracellular] <-> Pyruvate [periplasm]

82. L-galactonate transport via diffusion (extracellular to periplasm) (GALCTNLtex)
   L-Galactonate [extracellular] <-> L-Galactonate [periplasm]
   Genes: G_QKI74312__46__1 [QKI74312.1]

83. L-arabinose transport via diffusion (extracellular to periplasm) (ARBtex)
   L-Arabinose [extracellular] <-> L-Arabinose [periplasm]
   Genes: G_QKI77269__46__1 [QKI77269.1]

84. Meso-2,6-Diaminoheptanedioate transport via diffusion (extracellular to periplasm) (26DAHtex)
   Meso-2,6-Diaminoheptanedioate [extracellular] <-> Meso-2,6-Diaminoheptanedioate [periplasm]
   Genes: G_QKI76132__46__1 [QKI76132.1]

85. Quinate transport via diffusion (extracellular to periplasm) (QUIN2tex)
   Quinate [extracellular] <-> Quinate [periplasm]
   Genes: G_QKI75880__46__1 [QKI75880.1]

86. Adenine transport via diffusion (extracellular to periplasm) (ADEtex)
   Adenine [extracellular] <-> Adenine [periplasm]
   Genes: G_QKI79463__46__1 [QKI79463.1]

87. D-tartrate transport via diffusion (extracellular to periplasm) (TARTRDtex)
   D-tartrate [extracellular] <-> D-tartrate [periplasm]
   Genes: G_QKI74683__46__1 [QKI74683.1]

88. Superoxide anion transport via diffusion (extracellular to periplasm) (O2Stex)
   Superoxide anion [extracellular] <-> Superoxide anion [periplasm]
   Genes: G_QKI74647__46__1 [QKI74647.1]

89. Tetracycline transport via diffusion (extracellular to periplasm) (TTRCYCtex)
   Tetracycline [extracellular] <-> Tetracycline [periplasm]
   Genes: G_QKI74812__46__1 [QKI74812.1]

90. Tungstate transport via diffusion (extracellular to periplasm) (TUNGStex)
   Tungstate [extracellular] <-> Tungstate [periplasm]
   Genes: G_QKI74261__46__1 [QKI74261.1]

91. Sodium transport via diffusion (extracellular to periplasm) (NAtex)
   Sodium [extracellular] <-> Sodium [periplasm]
   Genes: G_QKI79449__46__1 [QKI79449.1]

92. D-methionine transport via diffusion (extracellular to periplasm) (METDtex)
   D-Methionine [extracellular] <-> D-Methionine [periplasm]
   Genes: G_QKI76028__46__1 [QKI76028.1]